One subsystem of 856.21 (emmamglass/Bacterial_Pathogens_GENRE_Database), a genome-scale metabolic model of Fusobacterium varium: 3 reactions and 1 gene.
The model file names no subsystems; reactions are grouped by the subsystem or pathway that their identifiers have in BiGG, VMH, KEGG or MetaCyc, so a group may be only a fragment of its pathway.
Identifiers like fva:FV113G1_19790 are KEGG genes, often of other species, which seem to stand in for this genome's matching genes.

- NADPH + H+ + Geranylgeranyl diphosphate <-> Dihydrogeranylgeranyl diphosphate + NADP in the cytosol. RXN-7658 (EC 1.3.1.-), encoded by fva:FV113G1_19790.
- NADPH + H+ + Dihydrogeranylgeranyl diphosphate <-> NADP + Tetrahydrogeranylgeranyl diphosphate in the cytosol. RXN-7659 (EC 1.3.1.-), encoded by fva:FV113G1_19790.
- Tetrahydrogeranylgeranyl diphosphate + NADPH + H+ <-> Phytyl diphosphate + NADP in the cytosol. RXN-7660 (EC 1.3.1.-), encoded by fva:FV113G1_19790.

Subsystem: phytyl diphosphate biosynthesis